One subsystem of model_Cauris2020 (icakin/Candidas), a genome-scale metabolic model of an organism or community that the file does not name: 13 reactions and 12 genes.

1. 2-Amino-3-oxo-4-phosphonooxybutyrate => 3-Amino-2-oxopropyl phosphate + CO2, EC 1.1.1.262
   C07335_2-Amino-3-oxo-4-phosphonooxybutyrate → C11638_3-Amino-2-oxopropyl phosphate + C00011  (cytoplasmic)
   Genes: XP_025340417.1 or XP_025340439.1 or XP_025341008.1 or XP_025341358.1

2. L-Glutamine + D-Glyceraldehyde 3-phosphate + D-Ribose 5-phosphate <=> 3 H2O + Orthophosphate + Pyridoxal phosphate + L-Glutamate, EC 4.3.3.6
   C00064_L-Glutamine + C00118_D-Glyceraldehyde 3-phosphate + C00117_D-Ribose 5-phosphate ⇌ C00009_Orthophosphate + C00025_L-Glutamate + C00018_Pyridoxal phosphate + 3 C00001  (cytoplasmic)
   Genes: XP_025342045.1 or XP_025342046.1

3. Pyridoxamine + H2O + Oxygen <=> Pyridoxal + Ammonia + Hydrogen peroxide, EC 1.4.3.5
   C00007_Oxygen + C00534_Pyridoxamine + C00001 ⇌ C00014_Ammonia + C00027_Hydrogen peroxide + C00250_Pyridoxal  (cytoplasmic)
   Genes: XP_025339716.1 or XP_025344481.1

4. Pyridoxine + NADP+ <=> Pyridoxal + NADPH + H+, EC 1.1.1.65
   C00314_Pyridoxine + C00006_NADP+ ⇌ C00005_NADPH + C00080_H+ + C00250_Pyridoxal  (cytoplasmic)
   Genes: XP_025340417.1 or XP_025340439.1 or XP_025341008.1 or XP_025341358.1

5. ATP + Pyridoxal => ADP + Pyridoxal phosphate, EC 2.7.1.35
   C00002_ATP + C00250_Pyridoxal → C00008_ADP + C00018_Pyridoxal phosphate  (cytoplasmic)
   Genes: XP_025340981.1 or XP_025342691.1

6. ATP + Pyridoxamine <=> ADP + Pyridoxamine phosphate, EC 2.7.1.35
   C00002_ATP + C00534_Pyridoxamine ⇌ C00008_ADP + C00647_Pyridoxamine phosphate  (cytoplasmic)
   Genes: XP_025340981.1 or XP_025342691.1

7. ATP + Pyridoxine <=> ADP + Pyridoxine phosphate, EC 2.7.1.35
   C00002_ATP + C00314_Pyridoxine ⇌ C00008_ADP + C00627_Pyridoxine phosphate  (cytoplasmic)
   Genes: XP_025340981.1 or XP_025342691.1

8. Pyridoxine phosphate + Oxygen => Hydrogen peroxide + Pyridoxal phosphate, EC 1.4.3.5
   C00007_Oxygen + C00627_Pyridoxine phosphate → C00027_Hydrogen peroxide + C00018_Pyridoxal phosphate  (cytoplasmic)
   Genes: XP_025339716.1 or XP_025344481.1

9. Pyridoxamine phosphate + H2O + Oxygen => Pyridoxal phosphate + Ammonia + Hydrogen peroxide, EC 1.4.3.5
   C00007_Oxygen + C00647_Pyridoxamine phosphate + C00001 → C00014_Ammonia + C00027_Hydrogen peroxide + C00018_Pyridoxal phosphate  (cytoplasmic)
   Genes: XP_025339716.1 or XP_025344481.1

10. O-Phospho-4-hydroxy-L-threonine + H2O => 4-Hydroxy-L-threonine + Orthophosphate, EC 4.2.3.1
   C06055_O-Phospho-4-hydroxy-L-threonine + C00001 → C06056_4-Hydroxy-L-threonine + C00009_Orthophosphate  (cytoplasmic)
   Genes: XP_025344615.1

11. O-Phospho-4-hydroxy-L-threonine + 2-Oxoglutarate <=> 2-Oxo-3-hydroxy-4-phosphobutanoate + L-Glutamate, EC 2.6.1.52
   C00026_2-Oxoglutarate + C06055_O-Phospho-4-hydroxy-L-threonine ⇌ C06054_2-Oxo-3-hydroxy-4-phosphobutanoate + C00025_L-Glutamate  (cytoplasmic)
   Genes: XP_025340322.1

12. Glycolaldehyde + 2-Oxobutanoate + Alanine <=> Pyridoxine
   C01401_Alanine + C00109_2-Oxobutanoate + C00266_Glycolaldehyde ⇌ C00314_Pyridoxine  (cytoplasmic)

13. D-Glyceraldehyde 3-phosphate + D-Ribulose 5-phosphate + L-Glutamine => Pyridoxal phosphate + L-Glutamate + Orthophosphate + 3 H2O, EC 4.3.3.6
   C00064_L-Glutamine + C00118_D-Glyceraldehyde 3-phosphate + C00199_D-Ribulose 5-phosphate → C00009_Orthophosphate + C00025_L-Glutamate + C00018_Pyridoxal phosphate + 3 C00001  (cytoplasmic)
   Genes: XP_025342045.1 or XP_025342046.1

Subsystem: Vitamin B6 metabolism